One subsystem of 1262925.0 (lanl/friendlyNets), a genome-scale metabolic model of Prevotella sp. CAG:386: 16 reactions and 15 genes.
The model file names no subsystems; reactions are grouped by the subsystem or pathway that their identifiers have in BiGG, VMH, KEGG or MetaCyc, so a group may be only a fragment of its pathway.

- ATP + L-Aspartate <=> 4-Phospho-L-aspartate + ADP in the cytosol. ATP:L-aspartate 4-phosphotransferase (EC 2.7.2.4), encoded by CDC24406.1 or CDC27495.1.
- NADPH + H+ + 4-Phospho-L-aspartate => NADP + Phosphate + L-Aspartate4-semialdehyde in the cytosol. L-Aspartate-4-semialdehyde:NADP+ oxidoreductase (phosphorylating) (EC 1.2.1.11), encoded by CDC24608.1.
- L-Homoserine + NAD <=> NADH + H+ + L-Aspartate4-semialdehyde in the cytosol. L-Homoserine:NAD+ oxidoreductase (EC 1.1.1.3), encoded by CDC27495.1.
- NADP + L-Homoserine <=> NADPH + H+ + L-Aspartate4-semialdehyde in the cytosol. L-Homoserine:NADP+ oxidoreductase (EC 1.1.1.3), encoded by CDC27495.1.
- Glycerate + ATP => 3-Phosphoglycerate + ADP + H+ in the cytosol. ATP:(R)-glycerate 3-phosphotransferase (EC 2.7.1.31), encoded by CDC27512.1.
- NAD + 3-Phosphoglycerate <=> 3-Phosphonooxypyruvate + NADH + H+ in the cytosol. 3-Phospho-D-glycerate:NAD+ 2-oxidoreductase (EC 1.1.1.95), encoded by CDC26692.1 or CDC24196.1.
- 2-Oxoglutarate + phosphoserine <=> L-Glutamate + 3-Phosphonooxypyruvate in the cytosol. 3-Phosphoserine:2-oxoglutarate aminotransferase (EC 2.6.1.52), encoded by CDC26690.1.
- H2O + Glycine + 5-10-Methylenetetrahydrofolate <=> Tetrahydrofolate + L-Serine in the cytosol. 5,10-Methylenetetrahydrofolate:glycine hydroxymethyltransferase (EC 2.1.2.1), encoded by CDC26128.1.
- L-Serine => Pyruvate + NH3 in the cytosol. L-serine ammonia-lyase (EC 4.2.1.13, 4.3.1.17, 4.3.1.19), encoded by CDC25095.1 or (CDC27087.1 and CDC27087.1).
- L-Serine + Indoleglycerol phosphate => H2O + L-Tryptophan + Glyceraldehyde3-phosphate in the cytosol. L-serine hydro-lyase [adding 1-C-(indol-3-yl)glycerol 3-phosphate; L-tryptophan and glyceraldehyde-3-phosphate-forming] (EC 4.2.1.20), encoded by CDC27272.1 and CDC27273.1.
- phosphoserine + H2O => Phosphate + L-Serine in the cytosol. O-phospho-L-serine phosphohydrolase (EC 3.1.3.3), encoded by CDC24033.1.
- O-Phospho-L-homoserine + H2O => Phosphate + L-Threonine in the cytosol. O-phospho-L-homoserine phosphate-lyase (adding water;L-threonine-forming) (EC 4.2.3.1, 4.2.99.2), encoded by CDC27501.1.
- L-Threonine => 2-Oxobutyrate + NH3 in the cytosol. L-threonine ammonia-lyase (2-oxobutanoate-forming) (EC 4.3.1.19), encoded by CDC25095.1.
- Choline + NAD <=> Betaine aldehyde + NADH + H+ in the cytosol. choline dehydrogenase (EC 1.1.1.1), encoded by CDC24513.1.
- Glycine + H+ + Succinyl-CoA => CoA + CO2 + 5-Aminolevulinate in the cytosol. Succinyl-CoA:glycine C-succinyl-transferase(decarboxylating) (EC 2.3.1.37), no gene assigned.
- Glycine + Acetaldehyde => L-Threonine in the cytosol. L-threonine acetaldehyde-lyase (glycine-forming) (EC 4.1.2.5), no gene assigned.

Subsystem: Glycine, serine and threonine metabolism